Lactobacillus reuteri strain 117r (Tjmoutinho/Lactobacillus), a genome-scale metabolic model of Limosilactobacillus reuteri: subsystems with one or two reactions
The model file names no subsystems; reactions are grouped by the subsystem or pathway that their identifiers have in BiGG, VMH, KEGG or MetaCyc, so a group may be only a fragment of its pathway.

Sphingolipid metabolism
- H2O + LacCer ⇌ Galactose + Glucocerebroside in the cytosol. beta-D-Galactosyl-1,4-beta-D-glucosylceramide galactohydrolase (EC 3.2.1.23), encoded by 1598_._324_._peg_._1690.
- H2O + LacCer ⇌ beta D-Galactose + Glucocerebroside in the cytosol. beta-D-Galactosyl-1,4-beta-D-glucosylceramide galactohydrolase (EC 3.2.1.23), encoded by 1598_._324_._peg_._1690.

Biosynthesis of siderophore group nonribosomal peptides
- H2O + Isochorismate → Pyruvate + 2,3-Dihydroxy-2,3-dihydrobenzoate in the cytosol. Isochorismate pyruvate-hydrolase (EC 3.3.2.1), encoded by 1598_._324_._peg_._486.

S-adenosyl-L-methionine cycle I
- S-Ribosylhomocysteine → Homocysteine + 4-5-dihydroxy-2-3-pentanedione in the cytosol. S-ribosylhomocysteine lyase (EC 4.4.1.21), encoded by 1598_._324_._peg_._89.

Citrate cycle (TCA cycle)
- ATP + CoA + Citrate ⇌ ADP + Phosphate + Acetyl-CoA + Oxaloacetate in the cytosol. acetyl-CoA:oxaloacetate C-acetyltransferase [(pro-S)-carboxymethyl-forming, ADP-phosphorylating] (EC 2.3.3.8), encoded by 1598_._324_._peg_._1369.
- L-Malate ⇌ H2O + Fumarate in the cytosol. (S)-malate hydro-lyase (fumarate-forming) (EC 4.2.1.2), encoded by 1598_._324_._peg_._2219.

Ethylbenzene degradation
- H2O + 2-Hydroxy-6-oxo-octa-2,4-dienoate ⇌ H+ + Propionate + Oxopent-4-enoate in the cytosol. 2-Hydroxy-6-oxo-octa-2,4-dienoate acylhydrolase (EC 3.7.1.-), encoded by 1598_._324_._peg_._147.

(aminomethyl)phosphonate degradation
- H2O + PPi → 2 Phosphate + H+ in the cytosol. diphosphate phosphohydrolase (EC 3.6.1.1), encoded by 1598_._324_._peg_._1868.

Vitamin B6 metabolism
- H2O + NAD + D-Erythrose4-phosphate → NADH + 2 H+ + 4-Phosphoerythronate in the cytosol. D-erythrose 4-phosphate:NAD+ oxidoreductase (EC 1.2.1.72), encoded by 1598_._324_._peg_._645.
- L-Glutamine + Glyceraldehyde3-phosphate + D-Ribulose5-phosphate → 3 H2O + Phosphate + Pyridoxal phosphate + L-Glutamate + H+ in the cytosol. Pyridoxal 5-phosphate synthase, no gene assigned.

Phosphonate and phosphinate metabolism
- CTP + Ciliatine ⇌ PPi + H+ + CMPciliatine in the cytosol. CTP:ethanolamine-phosphate cytidylyltransferase (EC 2.7.7.14), encoded by 1598_._324_._peg_._1134.

Ascorbate and aldarate metabolism
- D-Mucic acid → H2O + 5-Dehydro-4-deoxy-D-glucarate in the cytosol. galactarate hydro-lyase (5-dehydro-4-deoxy-D-glucarate-forming) (EC 4.2.1.42), encoded by 1598_._324_._peg_._1708.
- Phosphate + H+ + GDP-L-galactose ⇌ GDP + L-Galactose 1-phosphate in the cytosol. rxn07493 (EC 2.7.7.-, 2.7.7.69), encoded by 1598_._324_._peg_._1886.

Taurine and hypotaurine metabolism
- ATP + Acetate ⇌ ADP + Acetylphosphate in the cytosol. ATP:acetate phosphotransferase (EC 2.7.2.1, 2.7.2.15), encoded by 1598_._324_._peg_._164 or 1598_._324_._peg_._425.
- Phosphate + Acetyl-CoA ⇌ CoA + Acetylphosphate in the cytosol. acetyl-CoA:phosphate acetyltransferase (EC 2.3.1.8), encoded by 1598_._324_._peg_._657.

pyruvate fermentation to opines
- H2O + NAD + beta-Alanopine ⇌ NADH + Pyruvate + H+ + beta-Alanine in the cytosol. N-(D-1-carboxyethyl)-beta-alanine:NAD+ oxidoreductase (beta-alanine-forming) (EC 1.5.1.26), encoded by 1598_._324_._peg_._1883.

L-proline biosynthesis II (from arginine)
- H2O + 2 H+ + Citrulline ⇌ CO2 + NH3 + Ornithine in the cytosol. L-Citrulline N5-carbamoyldihydrolase (EC 3.5.1.20), encoded by 1598_._324_._peg_._1110.

Steroid biosynthesis
- S-Adenosyl-L-methionine + Cycloartenol ⇌ S-Adenosyl-homocysteine + H+ + 24-Methylenecycloartanol in the cytosol. rxn07312 (EC 2.1.1.41), encoded by 1598_._324_._peg_._1884.
- S-Adenosyl-L-methionine + Zymosterol ⇌ S-Adenosyl-homocysteine + H+ + Fecosterol in the cytosol. S-Adenosyl-L-methionine:zymosterol C-methyltransferase (EC 2.1.1.41), encoded by 1598_._324_._peg_._1884.

fructan biosynthesis
- 2 Sucrose ⇌ D-Glucose + 1F-beta-D-Fructosylsucrose in the cytosol. sucrose:sucrose 1'-beta-D-fructosyltransferase (EC 2.4.1.99), encoded by 1598_._324_._peg_._526.

glycerol degradation I
- Glycerol [cytosol] ⇌ Glycerol [extracellular]. glycerol transport in/out via diffusion reversible, encoded by 1598_._324_._peg_._183.

citrate lyase activation
- ATP + Dephospho-CoA ⇌ Adenine + 2'-(5''-triphosphoribosyl)-3'-dephospho-CoA in the cytosol. ATP:3'-dephospho-CoA 5-triphosphoribosyltransferase (EC 2.4.2.52, 2.7.8.25), encoded by 1598_._324_._peg_._722.

Clavulanic acid biosynthesis
- L-Arginine + Glyceraldehyde3-phosphate ⇌ Phosphate + H+ + L-N2-(2-Carboxyethyl)arginine in the cytosol. rxn03762 (EC 2.5.1.66), encoded by 1598_._324_._peg_._1993 or 1598_._324_._peg_._736.

Riboflavin metabolism
- ATP + Riboflavin ⇌ ADP + FMN + H+ in the cytosol. ATP:riboflavin 5'-phosphotransferase (EC 2.7.1.26), encoded by 1598_._324_._peg_._328 and 1598_._324_._peg_._328.
- ATP + FMN → PPi + FAD in the cytosol. ATP:FMN adenylyltransferase (EC 2.7.7.2), encoded by 1598_._324_._peg_._328 and 1598_._324_._peg_._328.

Carbon fixation in photosynthetic organisms
- Sedoheptulose 1,7-bisphosphate ⇌ Glycerone-phosphate + D-Erythrose4-phosphate in the cytosol. Sedoheptulose 1,7-bisphosphate D-glyceraldehyde-3-phosphate-lyase (EC 4.1.2.-, 4.1.2.13), encoded by 1598_._324_._peg_._1986.
- Phosphate + D-fructose-6-phosphate → H2O + Acetylphosphate + D-Erythrose4-phosphate in the cytosol. D-fructose-6-phosphate D-erythrose-4-phosphate-lyase (adding phosphate; acetyl-phosphate-forming) (EC 4.1.2.22), encoded by 1598_._324_._peg_._981.

Aminobenzoate degradation
- H2O + Benzamide → NH3 + Benzoate in the cytosol. Acylamide aminohydrolase (EC 3.5.1.4), encoded by 1598_._324_._peg_._863.
- H2O + Dihydrophloroglucinol ⇌ H+ + 3-Hydroxy-5-oxohexanoate in the cytosol. rxn07622 (EC 3.7.1.-), encoded by 1598_._324_._peg_._147.

acetyl-CoA fermentation to butanoate II
- NADP + 3-Hydroxybutanoyl-CoA ⇌ NADPH + 2 H+ + Acetoacetyl-CoA in the cytosol. (S)-3-Hydroxybutanoyl-CoA:NADP+ oxidoreductase (EC 1.1.1.157, 1.1.1.36), encoded by 1598_._324_._peg_._1272 or 1598_._324_._peg_._2203.

Synthesis and degradation of ketone bodies
- H2O + Acetyl-CoA + Acetoacetyl-CoA → CoA + H+ + HMG-CoA in the cytosol. acetyl-CoA:acetoacetyl-CoA C-acetyltransferase (thioester-hydrolysing, carboxymethyl-forming) (EC 2.3.3.10, 4.1.3.5), encoded by 1598_._324_._peg_._352.

1,3-propanediol biosynthesis (engineered)
- D-Glucose [extracellular] + H+ [extracellular] ⇌ D-Glucose [cytosol] + H+ [cytosol]. D-glucose transport in via proton symport, encoded by 1598_._324_._peg_._665.

Ether lipid metabolism
- CMP + 2 H+ + Plasmenylethanolamine ⇌ CDPethanolamine + 1-Alkenyl-2-acylglycerol in the cytosol. rxn07261 (EC 2.7.8.1), encoded by 1598_._324_._peg_._2091.
- CDPethanolamine + 1-Alkyl-2-acylglycerol ⇌ CMP + 2 H+ + 1-Alkyl-2-acylglycerophosphoethanolamine in the cytosol. CDPethanolamine:1-alkyl-2-acylglycerol ethanolaminephosphotransferase (EC 2.7.8.1), encoded by 1598_._324_._peg_._2091.

Lipoic acid metabolism
- ATP + Lipoate ⇌ PPi + Lipoyl-AMP in the cytosol. ATP:lipoate adenylyltransferase (EC 2.7.7.63), encoded by 1598_._324_._peg_._974.

Tyrosine metabolism
- S-Adenosyl-L-methionine + Tyramine ⇌ S-Adenosyl-homocysteine + H+ + N-Methyltyramine in the cytosol. S-Adenosyl-L-methionine:tyramine N-methyltransferase (EC 2.1.1.27), encoded by 1598_._324_._peg_._150.
- NAD + 3,4-Dihydroxyphenylethyleneglycol ⇌ NADH + H+ + 3,4-Dihydroxymandelaldehyde in the cytosol. 3,4-Dihydroxyphenylethyleneglycol:NAD+ oxidoreductase (EC 1.1.1.1), encoded by 1598_._324_._peg_._2215 or 1598_._324_._peg_._2254 or 1598_._324_._peg_._838 or 1598_._324_._peg_._86.

succinoglycan biosynthesis
- UDP-galactose + Undecaprenylphosphate ⇌ UMP + alpha-D-Galactosyl-diphosphoundecaprenol in the cytosol. UDP galactose:undecaprenyl-phosphate galactose phosphotransferase (EC 2.7.8.6), encoded by 1598_._324_._peg_._440.

DDT degradation
- H2O + 6-Oxo-2-hydroxy-7-(4'-chlorophenyl)-3,8,8-trichloroocta-2E,4E,7E- trienoate ⇌ H+ + 2-(4'-Chlorophenyl)-3,3-dichloropropenoate + 2-Hydroxy-3-chloropenta-2,4-dienoate in the cytosol. rxn06905 (EC 3.7.1.-), encoded by 1598_._324_._peg_._147.

superpathway of chorismate metabolism
- H2O + GTP → Formate + H+ + 7,8-Dihydroneopterin 3'-triphosphate in the cytosol. GTP 7,8-8,9-dihydrolase (EC 3.5.4.16), encoded by 1598_._324_._peg_._823.
- 1-4-Dihydroxy-2-naphthoate + Farnesylfarnesylgeraniol → CO2 + PPi + 2-Demethylmenaquinol 8 in the cytosol. 1,4-dihydroxy-2-naphthoate octaprenyltransferase (EC 2.5.1.74), no gene assigned.

Chloroalkane and chloroalkene degradation
- NAD + trans-3-Chloro-2-propene-1-ol ⇌ NADH + H+ + 3-Chloroallyl aldehyde in the cytosol. trans-3-Chloro-2-propene-1-ol:NAD+ oxidoreductase (EC 1.1.1.1), encoded by 1598_._324_._peg_._2215 or 1598_._324_._peg_._2254 or 1598_._324_._peg_._838 or 1598_._324_._peg_._86.
- NAD + cis-3-Chloro-2-propene-1-ol ⇌ NADH + H+ + cis-3-Chloroallyl aldehyde in the cytosol. cis-3-Chloro-2-propene-1-ol:NAD+ oxidoreductase (EC 1.1.1.1), encoded by 1598_._324_._peg_._2215 or 1598_._324_._peg_._2254 or 1598_._324_._peg_._838 or 1598_._324_._peg_._86.

Flavone and flavonol biosynthesis
- S-Adenosyl-L-methionine + Apigenin ⇌ S-Adenosyl-homocysteine + H+ + Acacetin in the cytosol. S-Adenosyl-L-methionine:5,7,4'-trihydroxyflavone 4'-O-methyltransferase (EC 2.1.1.75), encoded by 1598_._324_._peg_._1246.

rubber biosynthesis
- Isopentenyldiphosphate + Farnesyldiphosphate → PPi + H+ + trans,trans,cis-Geranylgeranyl diphosphate in the cytosol. Farnesyl diphosphate:Isopentenyl diphosphate farnesyl cistransferase (EC 2.5.1.-), encoded by 1598_._324_._peg_._340.

beta-Alanine metabolism
- beta-Alanyl-CoA ⇌ NH3 + Acrylyl-CoA in the cytosol. beta-alanyl-CoA ammonia-lyase (acryloyl-CoA-forming) (EC 4.3.1.6), encoded by 1598_._324_._peg_._1108.

Nitrogen metabolism
- H2O + NADP + Nitrite ⇌ NADPH + H+ + Nitrate in the cytosol. nitrite:NADP+ oxidoreductase (EC 1.7.1.2, 1.7.1.3), encoded by 1598_._324_._peg_._1303.

sophoraflavanone G biosynthesis
- DMAPP + Leachianone G ⇌ PPi + H+ + Sophoraflavanone G in the cytosol. dimethylallyl-diphosphate:leachianone-G 2''-dimethylallyltransferase (EC 2.5.1.71), encoded by 1598_._324_._peg_._1312.

heterolactic fermentation
- NAD + 6-Phospho-D-gluconate ⇌ NADH + CO2 + D-Ribulose5-phosphate in the cytosol. rxn11040 (EC 1.1.1.343, 1.1.1.44), encoded by 1598_._324_._peg_._197.

ATP biosynthesis
- ADP [cytosol] + Phosphate [cytosol] + 4 H+ [extracellular] ⇌ H2O [cytosol] + ATP [cytosol] + 3 H+ [cytosol]. F(1)-ATPase (EC 3.6.3.14, 7.1.2.2), encoded by 1598_._324_._peg_._730 and 1598_._324_._peg_._731 and 1598_._324_._peg_._732 and 1598_._324_._peg_._733.

adenosylcobalamin biosynthesis II (aerobic)
- S-Adenosyl-L-methionine + UroporphyrinogenIII ⇌ S-Adenosyl-homocysteine + H+ + Precorrin 1 in the cytosol. S-adenosyl-L-methionine:uroporphyrinogen-III C-methyltransferase (EC 2.1.1.107), encoded by 1598_._324_._peg_._144.
- S-Adenosyl-L-methionine + Precorrin 1 ⇌ S-Adenosyl-homocysteine + Precorrin 2 in the cytosol. S-adenosyl-L-methionine:precorrin-1 C-methyltransferase (EC 2.1.1.107), encoded by 1598_._324_._peg_._144.

D-Alanine metabolism
- L-Alanine ⇌ D-Alanine in the cytosol. alanine racemase (EC 5.1.1.1), encoded by 1598_._324_._peg_._1971 or 1598_._324_._peg_._528.
- ATP + 2 D-Alanine → ADP + Phosphate + H+ + Ala-Ala in the cytosol. D-AlanineD-Alanine ligase (ADP-forming) (EC 6.3.2.4), no gene assigned.

Dioxin degradation
- H2O + 2-Hydroxy-6-oxo-(2'-aminophenyl)-hexa-2,4-dienoate ⇌ H+ + Anthranilate + Oxopent-4-enoate in the cytosol. 2-Hydroxy-6-oxo-(2'-aminophenyl)-hexa-2,4-dienoate benzoylhydrolase (EC 3.7.1.-, 3.7.1.13), encoded by 1598_._324_._peg_._147.

Lipopolysaccharide biosynthesis
- CTP + KDO → PPi + H+ + CMP-KDO in the cytosol. CTP:3-deoxy-D-manno-octulosonate cytidylyltransferase (EC 2.7.7.38), encoded by 1598_._324_._peg_._339.

superpathway of methylglyoxal degradation
- D-Lactate + Ubiquinone-8 → Pyruvate + Ubiquinol-8 in the cytosol. D-lactate dehydrogenase (EC 1.1.-.-, 1.1.2.4, 1.1.5.-), encoded by 1598_._324_._peg_._1012 or 1598_._324_._peg_._291 or 1598_._324_._peg_._345 or 1598_._324_._peg_._987.

aerobic respiration I (cytochrome c)
- NADH + H+ + Ubiquinone-8 → NAD + Ubiquinol-8 in the cytosol. dihydronicotinamide adenine dinucleotide-coenzyme Q reductase (EC 1.6.5.2, 1.6.5.3, 1.6.5.9), encoded by 1598_._324_._peg_._774.

dibenzothiophene desulfurization
- H2O + 2'-Hydroxybiphenyl-2-sulfinate ⇌ Sulfite + 2-Biphenylol in the cytosol. 2'-hydroxybiphenyl-2-sulfinate sulfohydrolase (EC 3.13.1.3), encoded by 1598_._324_._peg_._1291.

lactose degradation II
- H2O + 3-Ketolactose ⇌ beta-D-Glucose + 3-Keto-beta-D-galactose in the cytosol. 3-Ketolactose galactohydrolase (EC 3.2.1.23), encoded by 1598_._324_._peg_._1690.

Toluene degradation
- NAD + (Hydroxymethylphenyl)succinyl-CoA ⇌ NADH + H+ + Benzoylsuccinyl-CoA in the cytosol. (3S)-3-Hydroxyacyl-CoA:NAD+ oxidoreductase (EC 1.1.1.35), encoded by 1598_._324_._peg_._1272.

Carotenoid biosynthesis
- Violaxanthin ⇌ Neoxanthin in the cytosol. violaxanthin-neoxanthin isomerase (epoxide-opening) (EC 5.3.99.9), encoded by 1598_._324_._peg_._1229 or 1598_._324_._peg_._519.
- 9'-cis-Neoxanthin ⇌ 9-cis-Violaxanthin in the cytosol. violaxanthin-neoxanthin isomerase (epoxide-opening) (EC 5.3.99.9), encoded by 1598_._324_._peg_._1229 or 1598_._324_._peg_._519.

Cyanoamino acid metabolism
- (Z)-Phenylacetaldehyde oxime ⇌ H2O + Benzyl cyanide in the cytosol. (Z)-phenylacetaldehyde-oxime hydro-lyase (EC 4.99.1.7), encoded by 1598_._324_._peg_._1971.

Metabolism of xenobiotics by cytochrome P450
- NADH + H+ + Chloral hydrate ⇌ H2O + NAD + Trichloroethanol in the cytosol. Trichloroethanol:NAD+ oxidoreductase (EC 1.1.1.1), encoded by 1598_._324_._peg_._2215 or 1598_._324_._peg_._2254 or 1598_._324_._peg_._838 or 1598_._324_._peg_._86.

Glycosphingolipid biosynthesis - ganglio series
- CMP-N-acetylneuraminate + GM3 ⇌ CMP + H+ + GD3 in the cytosol. CMP-N-acetylneuraminate:alpha-N-acetylneuraminyl-2,3-beta-D-galactoside alpha-2,8-N-acetylneuraminyltransferase (EC 2.4.99.8), encoded by 1598_._324_._peg_._1586.
- H2O + GM1 ⇌ Galactose + GM2 in the cytosol. D-Galactosyl-N-acetyl-D-galactosaminyl-(N-acetylneuraminyl)-D- galactosyl-D-glucosylceramide galactohydrolase (EC 3.2.1.23), encoded by 1598_._324_._peg_._1690.

L-methionine salvage from L-homocysteine
- Homocysteine + S-Methyl-L-methionine ⇌ 2 L-Methionine + H+ in the cytosol. S-methylmethionine homocysteine transmethylase (EC 2.1.1.10), encoded by 1598_._324_._peg_._1444.

Zeatin biosynthesis
- ATP + DMAPP ⇌ PPi + H+ + Isopentenyl-ATP in the cytosol. 2-Isopentenyl-diphosphate:ATP delta2-isopentenyltransferase (EC 2.5.1.-, 2.5.1.112), encoded by 1598_._324_._peg_._826.
- ADP + DMAPP ⇌ PPi + H+ + Isopentenyl-ADP in the cytosol. 2-Isopentenyl-diphosphate:ADP delta2-isopentenyltransferase (EC 2.5.1.-, 2.5.1.112), encoded by 1598_._324_._peg_._826.

L-lysine biosynthesis V
- NADPH + H+ + N2-Acetyl-L-aminoadipyl-delta-phosphate → NADP + Phosphate + N2-Acetyl-L-aminoadipate semialdehyde in the cytosol. rxn04658 (EC 1.2.1.-), encoded by 1598_._324_._peg_._2061.

Sesquiterpenoid and triterpenoid biosynthesis
- Farnesyldiphosphate ⇌ PPi + H+ + alpha-Farnesene in the cytosol. (2E,6E)-farnesyl-diphosphate lyase [(3E,6E)-alpha-farnesene-forming] (EC 4.2.3.46), encoded by 1598_._324_._peg_._2187.

Drug metabolism - other enzymes
- PRPP + 5-FU ⇌ PPi + 5-Fluorouridine monophosphate in the cytosol. 5-fluorouridine monophosphate:diphosphate phospho-alpha-D-ribosyl-transferase (EC 2.4.2.10), encoded by 1598_._324_._peg_._1234.
- H2O + H+ + 5'-Deoxy-5-fluorocytidine ⇌ NH3 + Doxifluridine in the cytosol. 5'-deoxy-5-fluorocytidine aminohydrolase (EC 3.5.4.5), encoded by 1598_._324_._peg_._1589.

Styrene degradation
- H2O + Acrylamide → NH3 + Acrylate in the cytosol. AMID5 (EC 3.5.1.4), encoded by 1598_._324_._peg_._863.

C5-Branched dibasic acid metabolism
- CO2 + 2-Oxobutyrate ⇌ H+ + Methyloxaloacetate in the cytosol. methyloxaloacetate carboxy-lyase (2-oxobutanoate-forming) (EC 4.1.1.3), encoded by 1598_._324_._peg_._1764.

sedoheptulose bisphosphate bypass
- ATP + Sedoheptulose7-phosphate ⇌ ADP + H+ + Sedoheptulose 1,7-bisphosphate in the cytosol. ATP:Sedoheptulose 7-phosphate 1-phosphotransferase (EC 2.7.1.11), encoded by 1598_._324_._peg_._2251 or 1598_._324_._peg_._811.

pentose phosphate pathway (oxidative branch) I
- NADP + D-glucose-6-phosphate ⇌ NADPH + H+ + 6-phospho-D-glucono-1-5-lactone in the cytosol. D-glucose-6-phosphate:NADP+ 1-oxidoreductase (EC 1.1.1.363, 1.1.1.49), encoded by 1598_._324_._peg_._196.

2'-deoxymugineic acid phytosiderophore biosynthesis
- 3 S-Adenosyl-L-methionine ⇌ 4 H+ + 3 5-Methylthioadenosine + Nicotianamine in the cytosol. S-adenosyl-L-methionine:S-adenosyl-L-methionine 3-amino-3-carboxypropyltransferase (EC 2.5.1.43), encoded by 1598_._324_._peg_._2135.

superpathway of pentose and pentitol degradation
- D-Arabinonate ⇌ H2O + 2-Dehydro-3-deoxy-D-xylonate in the cytosol. D-Arabinonate hydro-lyase (EC 4.2.1.5), encoded by 1598_._324_._peg_._1360.

poly(ribitol phosphate) wall teichoic acid biosynthesis I (B. subtilis)
- UDP-N-acetyl-D-mannosamine + Undecaprenyl diphospho N-acetyl-glucosamine → UDP + N-Acetyl-beta-D-mannosaminyl-1,4-N-acetyl-D- glucosaminyldiphosphoundecaprenol in the cytosol. UDP-N-acetyl-D-mannosamine:N-acetyl-beta-D-glucosaminyldiphosphoundecaprenol beta-1,4-N-acetylmannosaminyltransferase (EC 2.4.1.187), no gene assigned.

enterobacterial common antigen biosynthesis
- UDP-N-acetylglucosamine + Undecaprenylphosphate → UMP + Undecaprenyl diphospho N-acetyl-glucosamine in the cytosol. UDP-N-acetyl-D-glucosamine:undecaprenyl-phosphate N-acetyl-D-glucosamine phosphotransferase (EC 2.7.8.33), no gene assigned.

L-isoleucine degradation I
- NAD + CoA + 3MOP → NADH + CO2 + 2-Methylbutyryl-CoA in the cytosol. (S)-3-methyl-2-oxopentanoate:NAD+ 2-oxidoreductase (CoA-methylbutanoylating) (EC 1.2.1.-, 1.2.1.25), no gene assigned.